jasmonic acid biosynthesis in Pseudomonas putida KT2440
Subsystem of RA10 (SystemsBioinformatics/pub-data), a genome-scale metabolic model of Pseudomonas putida KT2440. It holds 3 reactions and 1 gene.

reaction | equation | compartment | EC | gene rule | PMID
RXN-10701: OPC4-3-ketoacyl-CoA thiolase;3-ketoacyl-CoA thiolase, peroxisomal;3-oxoacyl CoA thiolase | CoA + 3-oxo-2-(cis-2'-pentenyl)-cyclopentane-1-(3-oxobutanoyl)-CoA => acetyl-CoA + (+)-7-epi-jasmonoyl-CoA | system | 2.3.1.16 | PP_2051 | -
RXN-10700: 3-oxoacyl CoA thiolase;3-ketoacyl-CoA thiolase, peroxisomal;OPC6-3-ketoacyl-CoA thiolase | CoA + 3-oxo-2-(cis-2'-pentenyl)-cyclopentane-1-(3-oxohexanoyl)-CoA => acetyl-CoA + 3-oxo-2-(cis-2'-pentenyl)-cyclopentane-1-butanoyl-CoA | system | 2.3.1.16 | PP_2051 | -
RXN-10699: OPC8-3-ketoacyl-CoA thiolase;3-oxoacyl CoA thiolase;3-ketoacyl-CoA thiolase, peroxisomal | CoA + 3-oxo-2-(cis-2'-pentenyl)-cyclopentane-1-(3-oxooctanoyl)-CoA => acetyl-CoA + 3-oxo-2-(cis-2'-pentenyl)-cyclopentane-1-hexanoyl-CoA | system | 2.3.1.16 | PP_2051 | -